isoleucinebiosynthesisI(fromthreonine) in an organism or community that the file does not name
Subsystem of PlantCoreMetabolism v1.3.0 (NAMlab/PlantEd), a genome-scale metabolic model of an organism or community that the file does not name. It holds 15 reactions.

- THR -> 2-OXOBUTANOATE + AMMONIUM in the plastid. THREDEHYD-RXN:Threonine dehydratase (EC 4.3.1.19), no gene assigned.
- H+ + PYRUVATE + 2-OXOBUTANOATE -> 2-ACETO-2-HYDROXY-BUTYRATE + CARBON-DIOXIDE in the plastid. ACETOOHBUTSYN-RXN:Acetolactate synthase (EC 2.2.1.6), no gene assigned.
- H+ + 2-ACETO-2-HYDROXY-BUTYRATE + NADPH -> NADP + 1-KETO-2-METHYLVALERATE in the plastid. ACETOOHBUTREDUCTOISOM-RXN:Ketol-acid reductoisomerase (EC 1.1.1.86), no gene assigned.
- 1-KETO-2-METHYLVALERATE -> H2O + 2-KETO-3-METHYL-VALERATE in the plastid. DIHYDROXYMETVALDEHYDRAT-RXN:Dihydroxy-acid dehydratase (EC 4.2.1.9), no gene assigned.
- ILE + 2-KETOGLUTARATE <-> GLT + 2-KETO-3-METHYL-VALERATE in the plastid. BRANCHED-CHAINAMINOTRANSFERILEU-RXN:Branched-chain amino acid aminotransferase (EC 2.6.1.42), no gene assigned.
- THR -> 2-OXOBUTANOATE + AMMONIUM in the plastid. THREDEHYD-RXN:Threonine dehydratase (EC 4.3.1.19), no gene assigned.
- PYRUVATE + H+ + 2-OXOBUTANOATE -> 2-ACETO-2-HYDROXY-BUTYRATE + CARBON-DIOXIDE in the plastid. ACETOOHBUTSYN-RXN:Acetolactate synthase (EC 2.2.1.6), no gene assigned.
- H+ + 2-ACETO-2-HYDROXY-BUTYRATE + NADPH -> 1-KETO-2-METHYLVALERATE + NADP in the plastid. ACETOOHBUTREDUCTOISOM-RXN:Ketol-acid reductoisomerase (EC 1.1.1.86), no gene assigned.
- 1-KETO-2-METHYLVALERATE -> 2-KETO-3-METHYL-VALERATE + H2O in the plastid. DIHYDROXYMETVALDEHYDRAT-RXN:Dihydroxy-acid dehydratase (EC 4.2.1.9), no gene assigned.
- ILE + 2-KETOGLUTARATE <-> GLT + 2-KETO-3-METHYL-VALERATE in the plastid. BRANCHED-CHAINAMINOTRANSFERILEU-RXN:Branched-chain amino acid aminotransferase (EC 2.6.1.42), no gene assigned.
- THR -> 2-OXOBUTANOATE + AMMONIUM in the plastid. THREDEHYD-RXN:Threonine dehydratase (EC 4.3.1.19), no gene assigned.
- PYRUVATE + H+ + 2-OXOBUTANOATE -> 2-ACETO-2-HYDROXY-BUTYRATE + CARBON-DIOXIDE in the plastid. ACETOOHBUTSYN-RXN:Acetolactate synthase (EC 2.2.1.6), no gene assigned.
- H+ + 2-ACETO-2-HYDROXY-BUTYRATE + NADPH -> 1-KETO-2-METHYLVALERATE + NADP in the plastid. ACETOOHBUTREDUCTOISOM-RXN:Ketol-acid reductoisomerase (EC 1.1.1.86), no gene assigned.
- 1-KETO-2-METHYLVALERATE -> 2-KETO-3-METHYL-VALERATE + H2O in the plastid. DIHYDROXYMETVALDEHYDRAT-RXN:Dihydroxy-acid dehydratase (EC 4.2.1.9), no gene assigned.
- ILE + 2-KETOGLUTARATE <-> GLT + 2-KETO-3-METHYL-VALERATE in the plastid. BRANCHED-CHAINAMINOTRANSFERILEU-RXN:Branched-chain amino acid aminotransferase (EC 2.6.1.42), no gene assigned.